Histidine metabolism in Escherichia coli (genome 562.59170)
Subsystem of BiGGr 562_59170, a genome-scale metabolic model of Escherichia coli (genome 562.59170). It holds 8 reactions and 9 genes.
The model file names no subsystems; reactions are grouped by the subsystem or pathway that their identifiers have in BiGG, VMH, KEGG or MetaCyc, so a group may be only a fragment of its pathway.

reaction | equation | compartment | EC | gene rule | PMID
HISTD: histidinol dehydrogenase | H2O + L-histidinol(1+) + 2 NAD(1-) → 3 hydron + L-histidine zwitterion + 2 NADH(2-) | cytosol | 1.1.1.23 | PCLCEADO_00145 | -
PRPPS: phosphoribosylpyrophosphate synthetase | ATP(4-) + D-ribofuranose 5-phosphate(2-) ⇌ adenosine 5'-monophosphate(2-) + hydron + 5-O-phosphonato-alpha-D-ribofuranosyl diphosphate(5-) | cytosol | 2.7.6.1 | PCLCEADO_00995 | -
ATPPRT: ATP phosphoribosyltransferase | ATP(4-) + 5-O-phosphonato-alpha-D-ribofuranosyl diphosphate(5-) → diphosphate(3-) + 1-(5-phospho-beta-D-ribosyl)-ATP(6-) | cytosol | 2.4.2.17 | PCLCEADO_00146 | -
PRATPP: phosphoribosyl-ATP pyrophosphatase | H2O + 1-(5-phospho-beta-D-ribosyl)-ATP(6-) → hydron + diphosphate(3-) + 1-(5-phosphonato-beta-D-ribosyl)-5'-AMP(4-) | cytosol | 3.6.1.31 | PCLCEADO_00139 | -
PRMICI: 1-(5-phosphoribosyl)-5-[(5-phosphoribosylamino)methylideneamino)imidazole-4-carboxamide isomerase | 1-(5-phospho-beta-D-ribosyl)-5-[(5-phospho-beta-D-ribosylamino)methylideneamino]imidazole-4-carboxamide(4-) ⇌ 5-[(5-phospho-1-deoxy-D-ribulos-1-ylimino)methylamino]-1-(5-phospho-beta-D-ribosyl)imidazole-4-carboxamide(4-) | cytosol | 5.3.1.16 | PCLCEADO_00141 | -
IG3PS: Imidazole-glycerol-3-phosphate synthase | L-glutamine + 5-[(5-phospho-1-deoxy-D-ribulos-1-ylimino)methylamino]-1-(5-phospho-beta-D-ribosyl)imidazole-4-carboxamide(4-) → 5-amino-1-(5-phospho-D-ribosyl)imidazole-4-carboxamide(2-) + D-erythro-1-(imidazol-4-yl)glycerol 3-phosphate(2-) + L-glutamate(1-) + hydron | cytosol | 2.4.2.-, 4.1.3.-, 4.3.2. | PCLCEADO_00142 and PCLCEADO_00140 | -
IGPDH: imidazoleglycerol-phosphate dehydratase | D-erythro-1-(imidazol-4-yl)glycerol 3-phosphate(2-) → H2O + 3-(imidazol-4-yl)-2-oxopropyl phosphate(2-) | cytosol | 4.2.1.19 | PCLCEADO_00143 | -
HSTPT: histidinol-phosphate transaminase | L-glutamate(1-) + 3-(imidazol-4-yl)-2-oxopropyl phosphate(2-) → 2-oxoglutarate(2-) + L-histidinol phosphate(1-) | cytosol | 2.6.1.9 | PCLCEADO_00144 | -